AGORA2 Staphylococcus aureus PPUKM 261 2009: Nucleotide interconversion
Organism: Staphylococcus aureus PPUKM 261 2009
67 reactions and 33 genes.

- 2,3-cyclic UMP(1-) + H2O => 3-UMP(2-) + H+ in the cytosol. 2,3-Cyclic UMP 3-nucleotidohydrolase (EC 3.1.4.16), encoded by C766_RS0105020 or C766_RS0100720.
- 2,3-Cyclic CMP + H2O => 3-cmp + H+ in the cytosol. 2,3-Cyclic CMP 3-nucleotidohydrolase (EC 3.1.4.16), encoded by C766_RS0105020 or C766_RS0100720.
- 2,3-Cyclic AMP + H2O => 3-AMP(2-) + H+ in the cytosol. 2,3-Cyclic AMP 3-nucleotidohydrolase (EC 3.1.4.16), encoded by C766_RS0105020 or C766_RS0100720.
- 2,3-Cyclic GMP + H2O => 3-GMP + H+ in the cytosol. 2,3-Cyclic GMP 3-nucleotidohydrolase (EC 3.1.4.16), encoded by C766_RS0100720 or C766_RS0105020.
- AMP + ATP <=> 2 ADP in the cytosol. Adenylate Kinase (EC 2.7.4.3), encoded by 1235275.3.2403_17.peg.
- AMP + triphosphate(5-) <=> ADP + Diphosphate in the cytosol. adenylate kinase (Inorganic triphosphate) (EC 2.7.4.3), encoded by C766_RS0111835.
- AMP + GTP <=> ADP + GDP in the cytosol. Adentylate Kinase (GTP) (EC 2.7.4.10, 2.7.4.4), encoded by 1235275.3.2403_17.peg.
- ATP => 3,5-cyclic AMP(1-) + Diphosphate in the cytosol. Adenylate Cyclase (EC 4.6.1.1), encoded by C766_RS0104920 or C766_RS0104920.
- ADPribose + H2O => AMP + 2 H+ + alpha-D-Ribose 5-phosphate in the cytosol. ADPribose Diphosphatase (EC 3.6.1.13), encoded by C766_RS0107470.
- H2O + adenosine 3,5-bismonophosphate(4-) => AMP + phosphate in the cytosol. 3, 5-Bisphosphate Nucleotidase (EC 3.1.3.7, 3.1.3.97), no gene assigned.
- ATP + Cytidine => ADP + CMP + H+ in the cytosol. ATPcytidine 5-Phosphotransferase (EC 2.7.1.213, 2.7.1.48), encoded by C766_RS0108030.
- Cytidine + GTP => CMP + GDP + H+ in the cytosol. cytidine kinase (GTP) (EC 2.7.1.213, 2.7.1.48), encoded by C766_RS0108030.
- ATP + CMP <=> ADP + CDP in the cytosol. Cytidylate Kinase (CMP) (EC 2.7.4.14, 2.7.4.25), encoded by C766_RS0107360.
- AMP + CTP <=> ADP + CDP in the cytosol. adenylate kinase (CTP), encoded by 1235275.3.2403_17.peg.
- ATP + CDP <=> ADP + CTP in the cytosol. Nucleoside-Diphosphate Kinase (ATP:CDP) (EC 2.7.4.6), encoded by C766_RS0107320.
- CTP + Reduced thioredoxin => dCTP + H2O + Oxidized thioredoxin in the cytosol. ribonucleoside-triphosphate reductase (CTP) (EC 1.17.4.2), encoded by C766_RS0113820.
- AMP + dCTP <=> ADP + dCDP in the cytosol. adenylate kinase (dCTP), encoded by 1235275.3.2403_17.peg.
- ATP + dCMP <=> ADP + dCDP in the cytosol. Cytidylate Kinase (dCMP) (EC 2.7.4.13, 2.7.4.14, 2.7.4.25), encoded by C766_RS0107360.
- ATP + dCDP <=> ADP + dCTP in the cytosol. Nucleoside-Diphosphate Kinase (ATP:dCDP) (EC 2.7.4.6), encoded by C766_RS0107320.
- CDP + Reduced thioredoxin => dCDP + H2O + Oxidized thioredoxin in the cytosol. Ribonucleoside-Diphosphate Reductase (CDP) (EC 1.17.4.1), encoded by (C766_RS0110235 or C766_RS0104000) and (C766_RS0110225 or C766_RS0104005) and (C766_RS0110215 or C766_RS0104010).
- ATP + Deoxyuridine => ADP + dUMP + H+ in the cytosol. Deoxyuridine Kinase (ATP:Deoxyuridine) (EC 2.7.1.145, 2.7.1.21), encoded by C766_RS0111310.
- dUMP + 5,10-Methylenetetrahydrofolate => 7,8-Dihydrofolate + dTMP in the cytosol. Thymidylate Synthase (EC 2.1.1.45), encoded by 1235275.3.1469_20.peg.
- ATP + dTMP => ADP + dTDP in the cytosol. DTMP Kinase (EC 2.7.4.12, 2.7.4.13, 2.7.4.9), encoded by C766_RS0102655.
- AMP + dTTP <=> ADP + dTDP in the cytosol. adenylate kinase (dTTP), encoded by 1235275.3.2403_17.peg.
- ATP + dTDP <=> ADP + dTTP in the cytosol. Nucleoside-Diphosphate Kinase (ATP:dTDP) (EC 2.7.4.6), encoded by C766_RS0107320.
- Deoxyuridine + phosphate <=> 2-Deoxy-D-ribose 1-phosphate + uracil in the cytosol. Deoxyuridine Phosphorylase (EC 2.4.2.1, 2.4.2.2, 2.4.2.3, 2.4.2.4), encoded by (C766_RS0100675 or C766_RS0111405) or C766_RS0111395.
- H2O + Inosine => Hypoxanthine + D-ribose in the cytosol. Inosine hydrolase (EC 3.2.2.8), encoded by C766_RS0101165.
- ATP + GDP <=> ADP + GTP in the cytosol. Nucleoside-Diphosphate Kinase (ATP:GDP) (EC 2.7.4.6), encoded by C766_RS0107320.
- ATP + UDP <=> ADP + UTP in the cytosol. Nucleoside-Diphosphate Kinase (ATP:UDP) (EC 2.7.4.6), encoded by 1235275.3.1514_16.peg.
- ATP + Ammonium + UTP => ADP + CTP + 2 H+ + phosphate in the cytosol. CTP Synthase (NH3) (EC 6.3.4.2), encoded by C766_RS0111350.
- Cytidine + UTP => CMP + H+ + UDP in the cytosol. UTPcytidine 5-phosphotransferase (EC 2.7.1.48), encoded by C766_RS0108030.
- Reduced thioredoxin + UTP => dUTP + H2O + Oxidized thioredoxin in the cytosol. ribonucleoside-triphosphate reductase (UTP) (EC 1.17.4.2), encoded by C766_RS0113820.
- AMP + dUTP <=> ADP + dUDP in the cytosol. adenylate kinase (dUTP), encoded by 1235275.3.2403_17.peg.
- ATP + dUDP <=> ADP + dUTP in the cytosol. Nucleoside-Diphosphate Kinase (ATP:dUDP) (EC 2.7.4.6), encoded by C766_RS0107320.
- AMP + UTP <=> ADP + UDP in the cytosol. Uridine triphosphate:AMP phosphotransferase (EC 2.7.4.10), encoded by 1235275.3.2403_17.peg.
- AMP + H2O => Adenosine + phosphate in the cytosol. 5-Nucleotidase (AMP) (EC 3.1.3.5), encoded by C766_RS0100155.
- Adenosine + phosphate <=> Adenine + alpha-D-Ribose 1-phosphate in the cytosol. Purine-Nucleoside Phosphorylase (Adenosine) (EC 2.4.2.1), encoded by C766_RS0100675 or C766_RS0111405.
- phosphate + xanthosine <=> alpha-D-Ribose 1-phosphate + Xanthine in the cytosol. Purine-Nucleoside Phosphorylase (Xanthosine) (EC 2.4.2.-, 2.4.2.1), encoded by C766_RS0100675 or C766_RS0111405.
- ADP + Reduced thioredoxin => dADP + H2O + Oxidized thioredoxin in the cytosol. Ribonucleoside-Diphosphate Reductase (ADP) (EC 1.17.4.1), encoded by (C766_RS0104010 or C766_RS0110215) and (C766_RS0104005 or C766_RS0110225) and (C766_RS0110235 or C766_RS0104000).
- AMP + dATP <=> ADP + dADP in the cytosol. adenylate kinase (dATP), encoded by 1235275.3.2403_17.peg.
- dATP + GMP <=> dADP + GDP in the cytosol. guanylate kinase (GMPdATP) (EC 2.7.4.8), encoded by C766_RS0105975.
- ATP + dADP <=> ADP + dATP in the cytosol. Nucleoside-Diphosphate Kinase (ATP:dADP) (EC 2.7.4.6), encoded by C766_RS0107320.
- ATP + dAMP(2-) <=> ADP + dADP in the cytosol. ATP:AMP Phosphotransferase Ec:2.7.4.11, encoded by C766_RS0111835.
- GDP + Reduced thioredoxin => dGDP + H2O + Oxidized thioredoxin in the cytosol. Ribonucleoside-Diphosphate Reductase (GDP) (EC 1.17.4.1), encoded by (C766_RS0110215 or C766_RS0104010) and (C766_RS0104005 or C766_RS0110225) and (C766_RS0104000 or C766_RS0110235).
- AMP + dGTP <=> ADP + dGDP in the cytosol. adenylate kinase (dGTP), encoded by 1235275.3.2403_17.peg.
- ATP + dGMP <=> ADP + dGDP in the cytosol. Deoxyguanylate Kinase (dGMP:ATP) (EC 2.7.4.12, 2.7.4.13, 2.7.4.8), encoded by C766_RS0105975.
- ATP + dGDP <=> ADP + dGTP in the cytosol. Nucleoside-Diphosphate Kinase (ATP:dGDP) (EC 2.7.4.6), encoded by C766_RS0107320.
- Reduced thioredoxin + UDP => dUDP + H2O + Oxidized thioredoxin in the cytosol. Ribonucleoside-Diphosphate Reductase (UDP) (EC 1.17.4.1), encoded by (C766_RS0110235 or C766_RS0104000) and (C766_RS0104010 or C766_RS0110215) and (C766_RS0104005 or C766_RS0110225).
- ATP + Reduced thioredoxin => dATP + H2O + Oxidized thioredoxin in the cytosol. ribonucleoside-triphosphate reductase (ATP) (EC 1.17.4.2), encoded by C766_RS0113820.
- GTP + Reduced thioredoxin => dGTP + H2O + Oxidized thioredoxin in the cytosol. ribonucleoside-triphosphate reductase (GTP) (EC 1.17.4.2), encoded by C766_RS0113820.
- ATP + Thymidine => ADP + dTMP + H+ in the cytosol. Thymidine Kinase (ATP:Thymidine) (EC 2.7.1.145, 2.7.1.21), encoded by C766_RS0111310.
- ATP + UMP => ADP + UDP in the cytosol. uridylate kinase (UMP) (EC 2.7.4.22), no gene assigned.
- L-aspartate + GTP + IMP => N6-(1,2-Dicarboxyethyl)-AMP + GDP + 2 H+ + phosphate in the cytosol. Adenylosuccinate Synthase (EC 6.3.4.4), encoded by 1235275.3.23.peg.
- Cytidine + ITP(3-) => CMP + H+ + IDP(3-) in the cytosol. ITPcytidine 5-phosphotransferase (EC 2.7.4.14), encoded by C766_RS0107360.
- ATP + IDP(3-) <=> ADP + ITP(3-) in the cytosol. Nucleoside-Diphosphate Kinase (ATP:IDP) (EC 2.7.4.6), encoded by C766_RS0107320.
- ATP + 2-deoxyadenosine => ADP + dAMP(2-) + H+ in the cytosol. Deoxyadenosine Kinase (EC 2.7.1.145, 2.7.1.74, 2.7.1.76), encoded by (C766_RS0103075 or C766_RS0103080) and (C766_RS0103080 or C766_RS0103075).
- dAMP(2-) + H2O => 2-deoxyadenosine + phosphate in the cytosol. 5-Nucleotidase (dAMP) (EC 3.1.3.5, 3.1.3.89), encoded by C766_RS0100155.
- ATP + GMP <=> ADP + GDP in the cytosol. Guanylate Kinase (GMP:ATP) (EC 2.7.4.8), encoded by C766_RS0105975.
- GMP + 2 H+ + NADPH => IMP + NADP+ + Ammonium in the cytosol. GMP Reductase (EC 1.7.1.7), encoded by 1235275.3.1374.peg.
- H2O + IMP + NAD+ => H+ + NADH + Xanthosine 5-phosphate in the cytosol. IMP Dehydrogenase (EC 1.1.1.205), encoded by 1235275.3.457_21.peg.
- ATP + L-glutamine + H2O + Xanthosine 5-phosphate => AMP + L-glutamate + GMP + 2 H+ + Diphosphate in the cytosol. GMP Synthase (EC 6.3.5.2), encoded by 1235275.3.456_17.peg.
- GMP + H2O => Guanosine + phosphate in the cytosol. 5-Nucleotidase (GMP) (EC 3.1.3.5), encoded by C766_RS0100155.
- Guanosine + H2O => Guanine + D-ribose in the cytosol. Guanosine ribohydrolase (EC 3.2.2.1), encoded by C766_RS0101165.
- H2O + Xanthosine 5-phosphate => phosphate + xanthosine in the cytosol. 5-Nucleotidase (XMP) (EC 3.1.3.5), encoded by C766_RS0100155.
- H2O + xanthosine => D-ribose + Xanthine in the cytosol. Xanthosine hydrolase (EC 3.2.2.8), encoded by C766_RS0101165.
- dGMP + H2O => Deoxyguanosine + phosphate in the cytosol. 5-Nucleotidase (dGMP) (EC 3.1.3.5, 3.1.3.89), encoded by C766_RS0100155.
- ATP + Deoxyguanosine => ADP + dGMP + H+ in the cytosol. ATP:Deoxyguanosine 5-Phosphotransferase (EC 2.7.1.113), encoded by (C766_RS0103080 or C766_RS0103075) and (C766_RS0103075 or C766_RS0103080).